Methane metabolism - Acinetobacter sp. P1332
KEGG pathway acpz00680
Organism: Acinetobacter sp. P1332 (Prokaryotes > Bacteria > other Gammaproteobacteria > Acinetobacter)
The steps and any description are KEGG's general ones. This genome's genes are matched to them by orthology.
Only part of this genome's gene assignments is listed here.
Class: Metabolism > Energy metabolism

Serine biosynthesis, glycerate-3P => serine (module M00020, partly present):
1. 3-Phospho-D-glycerate => 3-Phosphonooxypyruvate. Reaction R01513.
2. 3-Phosphonooxypyruvate => O-Phospho-L-serine. O-Phospho-L-serine + 2-Oxoglutarate <=> 3-Phosphonooxypyruvate + L-Glutamate (R04173, EC 2.6.1.52). Catalysed by phosphoserine aminotransferase: serC (ACFN7Z_04770).
3. O-Phospho-L-serine => L-Serine. O-Phospho-L-serine + H2O <=> L-Serine + Orthophosphate (R00582, EC 3.1.3.3). Catalysed by phosphoserine phosphatase: serB (ACFN7Z_00395); phosphoserine / homoserine phosphotransferase: thrH (ACFN7Z_12575).

Further reactions:
* Glycine => L-Serine. 5,10-Methylenetetrahydrofolate + Glycine + H2O <=> Tetrahydrofolate + L-Serine (R00945, EC 2.1.2.1). Catalysed by glycine hydroxymethyltransferase: glyA (ACFN7Z_04995).
* 2-Phospho-D-glycerate <=> Phosphoenolpyruvate. 2-Phospho-D-glycerate <=> Phosphoenolpyruvate + H2O (R00658, EC 4.2.1.11). Catalysed by enolase 1/2/3: eno (ACFN7Z_06845).
* Phosphoenolpyruvate => Oxaloacetate. Orthophosphate + Oxaloacetate <=> H2O + Phosphoenolpyruvate + CO2 (R00345, EC 4.1.1.31). Catalysed by phosphoenolpyruvate carboxylase: ppc (ACFN7Z_00230).
* Acetyl phosphate <=> Acetyl-CoA. Acetyl-CoA + Orthophosphate <=> CoA + Acetyl phosphate (R00230, EC 2.3.1.8). Catalysed by phosphate acetyltransferase: pta (ACFN7Z_14935).
* Glycerone phosphate <=> D-Fructose 1,6-bisphosphate. D-Fructose 1,6-bisphosphate <=> Glycerone phosphate + D-Glyceraldehyde 3-phosphate (R01068, EC 4.1.2.13). Catalysed by fructose-bisphosphate aldolase, class II: fba (ACFN7Z_07795).
* L-Serine => 5,10-Methylenetetrahydromethanopterin. L-Serine + 5,6,7,8-Tetrahydromethanopterin <=> 5,10-Methylenetetrahydromethanopterin + Glycine + H2O (R09099, EC 2.1.2.1). Catalysed by glycine hydroxymethyltransferase: glyA.
* 2-Phospho-D-glycerate <=> 3-Phospho-D-glycerate (R01518, EC 5.4.2.12). Catalysed by 2,3-bisphosphoglycerate-independent phosphoglycerate mutase: gpmI (ACFN7Z_16330).
* S-Formylglutathione => Formate. S-Formylglutathione + H2O <=> Formate + Glutathione (R00527, EC 3.1.2.12). Catalysed by S-formylglutathione hydrolase: fghA (ACFN7Z_13025), fghA (ACFN7Z_14170).
